Riboflavin metabolism in Burkholderia pseudomallei (strain 668)
Subsystem of Path2Models BMID000000141060, a genome-scale metabolic model of Burkholderia pseudomallei (strain 668). It holds 15 reactions and 27 genes.
The model assigns no subsystems; reactions are grouped by the KEGG pathway of their KEGG reaction, so a group may be only a fragment of its pathway. Arrows are two-way because the pipeline did not curate directions.

1. ATP:FMN adenylyltransferase, EC 2.7.7.2
   H(+) + ATP + flavin mononucleotide ⇌ diphosphate(3-) + FAD  (intracellular)
   Genes: BURPS668_0968 or MetaCyc_GJ9C_967_MONOMER

2. GTP 7,8-8,9-dihydrolase (diphosphate-forming), EC 3.5.4.25
   3 H2O + GTP ⇌ 2 H(+) + diphosphate(3-) + formate + 2,5-diamino-4-hydroxy-6-(5-phosphonatoribosylamino)pyrimidine(3-)  (intracellular)
   Genes: BURPS668_3016 or BURPS668_A1292 or BURPS668_A1584 or MetaCyc_GJ9C_6454_MONOMER or MetaCyc_GJ9C_5253_MONOMER or MetaCyc_GJ9C_5534_MONOMER or MetaCyc_GJ9C_3009_MONOMER

3. 2,5-Diamino-6-hydroxy-4-(5-phosphoribosylamino)-pyrimidine 2-aminohydrolase, EC 3.5.4.26
   H(+) + H2O + 2,5-diamino-4-hydroxy-6-(5-phosphonatoribosylamino)pyrimidine(3-) ⇌ NH4(+) + 5-amino-6-(5-phospho-D-ribosylamino)uracil  (intracellular)
   Genes: BURPS668_3012 or BURPS668_A1588 or MetaCyc_GJ9C_3005_MONOMER

4. 5-amino-6-(5-phosphoribitylamino)uracil:NADP+ 1'-oxidoreductase, EC 1.1.1.193
   H(+) + 5-amino-6-(5-phospho-D-ribosylamino)uracil + NADPH ⇌ 5-amino-6-(5-phospho-D-ribitylamino)uracil + NADP(+)  (intracellular)
   Genes: BURPS668_3012 or BURPS668_A1588 or MetaCyc_GJ9C_5538_MONOMER or MetaCyc_GJ9C_3005_MONOMER

5. R07280, EC 3.1.3.-
   5-amino-6-(D-ribitylamino)uracil + phosphate ⇌ 5-amino-6-(5-phospho-D-ribitylamino)uracil + H2O  (intracellular)

6. FMNH2:NADP+ oxidoreductase, EC 1.5.1.-, 1.5.1.29, 1.5.1.38, 1.5.1.39
   2 H(+) + flavin mononucleotide + NADPH ⇌ FMNH2 + NADP(+)  (intracellular)
   Genes: BURPS668_A2029 or MetaCyc_GJ9C_5963_MONOMER or MetaCyc_GJ9C_895_MONOMER or MetaCyc_GJ9C_1681_MONOMER

7. R09083, EC 1.14.99.40
   5,6-dimethylbenzimidazole + H2O + D-erythrose 4-phosphate(2-) ⇌ FMNH2 + dioxygen  (intracellular)
   Genes: BURPS668_3169

8. FMNH2:NAD+ oxidoreductase, EC 1.5.1.-, 1.5.1.29, 1.5.1.39, 1.5.1.41, 1.5.1.42
   2 H(+) + NADH(2-) + flavin mononucleotide ⇌ FMNH2 + NAD(+)  (intracellular)
   Genes: BURPS668_A2029 or MetaCyc_GJ9C_4413_MONOMER

9. D-ribulose 5-phosphate formate-lyase (L-3,4-dihydroxybutan-2-one 4-phosphate-forming), EC 4.1.99.12
   H(+) + 1-deoxy-L-glycero-tetrulose 4-phosphate + formate ⇌ D-ribulose 5-phosphate(2-)  (intracellular)
   Genes: BURPS668_0715 or BURPS668_3016 or MetaCyc_GJ9C_714_MONOMER

10. riboflavin-5-phosphate phosphohydrolase (acid optimum), EC 3.1.3.-, 3.1.3.2
   H2O + flavin mononucleotide ⇌ riboflavin + phosphate  (intracellular)
   Genes: BURPS668_1627 or BURPS668_3884

11. ATP:riboflavin 5'-phosphotransferase, EC 2.7.1.26
   H(+) + flavin mononucleotide + ADP ⇌ riboflavin + ATP  (intracellular)
   Genes: BURPS668_0968 or MetaCyc_GJ9C_967_MONOMER

12. 6,7-Dimethyl-8-(1-D-ribityl)lumazine:6,7-dimethyl-8-(1-D-ribityl)lumazine 2,3-butanediyltransferase, EC 2.5.1.9
   H(+) + riboflavin + 5-amino-6-(D-ribitylamino)uracil ⇌ H(+) + 2 6,7-dimethyl-8-(1-D-ribityl)lumazine  (intracellular)
   Genes: BURPS668_3013 or MetaCyc_GJ9C_3006_MONOMER

13. 5-amino-6-(D-ribitylamino)uracil butanedionetransferase, EC 2.5.1.78, 2.5.1.9
   H(+) + 6,7-dimethyl-8-(1-D-ribityl)lumazine + 2 H2O + phosphate ⇌ H(+) + 1-deoxy-L-glycero-tetrulose 4-phosphate + 5-amino-6-(D-ribitylamino)uracil  (intracellular)
   Genes: BURPS668_3017 or MetaCyc_GJ9C_3010_MONOMER

14. CTP:riboflavin 5'-phosphotransferase, EC 2.7.1.161
   H(+) + CDP + flavin mononucleotide ⇌ riboflavin + CTP(3-)  (intracellular)
   Genes: BURPS668_0968

15. GTP 8,9-hydrolase (phosphate-forming), EC 3.5.4.29
   3 H2O + GTP ⇌ 2 H(+) + 2-amino-5-formylamino-6-(1-D-ribosylamino)pyrimidin-4(3H)-one 5'-phosphate + 2 phosphate  (intracellular)
   Genes: MetaCyc_GJ9C_6454_MONOMER

Genes: BURPS668_0715, BURPS668_3016, MetaCyc_GJ9C_714_MONOMER, BURPS668_0968, MetaCyc_GJ9C_967_MONOMER, BURPS668_1627, BURPS668_3884, BURPS668_A1292, BURPS668_A1584, MetaCyc_GJ9C_6454_MONOMER, MetaCyc_GJ9C_5253_MONOMER, MetaCyc_GJ9C_5534_MONOMER, MetaCyc_GJ9C_3009_MONOMER, BURPS668_3012, BURPS668_A1588, MetaCyc_GJ9C_3005_MONOMER, MetaCyc_GJ9C_5538_MONOMER, BURPS668_3017, MetaCyc_GJ9C_3010_MONOMER, BURPS668_3013, MetaCyc_GJ9C_3006_MONOMER, BURPS668_A2029, MetaCyc_GJ9C_5963_MONOMER, MetaCyc_GJ9C_895_MONOMER, MetaCyc_GJ9C_1681_MONOMER, BURPS668_3169, MetaCyc_GJ9C_4413_MONOMER